sphingosine and sphingosine-1-phosphate metabolism in an organism or community that the file does not name
Subsystem of filtered-Reactions.tbl (DriesClose/Validation-PaRMMoSaHN), a genome-scale metabolic model of an organism or community that the file does not name. It holds 29 reactions and 9 genes.

1. 2,5-dioxopentanoate:NADP+ 5-oxidoreductase, EC 1.2.1.26
   H2O + NADP + 2,5-Dioxopentanoate <-> 2 H+ + 2-Oxoglutarate + NADPH  (cytosol)
   Genes: EGBHEG_04120 or EGBHEG_26430 or EGBHEG_26450
   KEGG R00264; MetaNetX MNXR106443

2. Acetaldehyde:NAD+ oxidoreductase, EC 1.2.1.5
   H2O + NAD + Acetaldehyde -> 2 H+ + NADH + Acetate  (cytosol)
   Genes: EGBHEG_04120 or EGBHEG_26430 or EGBHEG_26450
   KEGG R00710; MetaNetX MNXR95749

3. 3-aminopropanal:NAD+ oxidoreductase, EC 1.2.1.19, 1.5.1.35
   2 H+ + NADH + beta-Alanine <-> H2O + NAD + 3-Aminopropanal  (cytosol)
   Genes: EGBHEG_04120 or EGBHEG_26430 or EGBHEG_26450
   KEGG R00904; MetaNetX MNXR95748

4. hexadecanoyl-CoA:NADP+ trans-2-oxidoreductase, EC 1.3.1.8
   H+ + NADPH + (2E)-Hexadecenoyl-CoA -> NADP + Palmitoyl-CoA  (cytosol)
   Genes: EGBHEG_05725
   KEGG R01278; MetaNetX MNXR95375

5. D-Glyceraldehyde:NAD+ oxidoreductase, EC 1.2.1.3, 1.1.1.70
   H2O + NAD + D-Glyceraldehyde -> 2 H+ + NADH + Glycerate  (cytosol)
   Genes: EGBHEG_04120 or EGBHEG_26430 or EGBHEG_26450
   KEGG R01752; MetaNetX MNXR100310

6. 4-Aminobutyraldehyde:NAD+ oxidoreductase, EC 1.2.1.3, 1.1.1.70
   H2O + NADP + 4-Aminobutanal -> 2 H+ + NADPH + GABA  (cytosol)
   Genes: EGBHEG_04120 or EGBHEG_26430 or EGBHEG_26450
   KEGG R01986; MetaNetX MNXR94991

7. hexadecanal:NADP+ delta2-oxidoreductase, EC 1.3.1.27
   H+ + NADPH + 2-trans-Hexadecenal -> NADP + Hexadecanal  (cytosol)
   Genes: EGBHEG_04015 or EGBHEG_17270 or EGBHEG_17300 or EGBHEG_19740 or EGBHEG_24565
   KEGG R02463; MetaNetX MNXR107525

8. 4-aminobutanal:NAD+ 1-oxidoreductase, EC 1.2.1.19, 1.5.1.35
   H2O + NAD + 4-Aminobutanal -> 2 H+ + NADH + GABA  (cytosol)
   Genes: EGBHEG_04120 or EGBHEG_26430 or EGBHEG_26450
   KEGG R02549; MetaNetX MNXR95191

9. Indole-3-acetaldehyde:NAD+ oxidoreductase, EC 1.2.1.3, 1.1.1.70
   H2O + NAD + Indoleacetaldehyde <-> 2 H+ + NADH + Indoleacetate  (cytosol)
   Genes: EGBHEG_04120 or EGBHEG_26430 or EGBHEG_26450
   KEGG R02678; MetaNetX MNXR95744

10. 2-Propyn-1-al:NAD+ oxidoreductase, EC 1.2.1.3, 1.1.1.70
   H2O + NAD + 2-Propyn-1-al <-> 2 H+ + NADH + Propynoate  (cytosol)
   Genes: EGBHEG_04120 or EGBHEG_26430 or EGBHEG_26450
   KEGG R02940; MetaNetX MNXR107839

11. D-Glucuronolactone:NAD+ oxidoreductase, EC 1.2.1.3, 1.1.1.70
   2 H2O + NAD + Glucurone -> 3 H+ + NADH + D-Glucarate  (cytosol)
   Genes: EGBHEG_04120 or EGBHEG_26430 or EGBHEG_26450
   KEGG R02957; MetaNetX MNXR95753

12. 4-Trimethylammoniobutanal:NAD+ 1-oxidoreductase, EC 1.2.1.47
   H2O + NAD + 4-Trimethylammoniobutanal <-> 2 H+ + NADH + gamma-butyrobetaine  (cytosol)
   Genes: EGBHEG_04120 or EGBHEG_26430 or EGBHEG_26450
   KEGG R03283; MetaNetX MNXR108074

13. 3,4-Dihydroxyphenylacetaldehyde:NAD+ oxidoreductase, EC 1.2.1.29
   H2O + NAD + Protocatechuatealdehyde <-> 2 H+ + NADH + Homoprotocatechuate  (cytosol)
   Genes: EGBHEG_04120 or EGBHEG_26430 or EGBHEG_26450
   KEGG R03300; MetaNetX MNXR94831

14. trans-Oct-2-enoyl-CoA reductase, EC 1.3.1.8
   H+ + NADPH + (2E)-Octenoyl-CoA -> NADP + Octanoyl-CoA  (cytosol)
   Genes: EGBHEG_05725
   KEGG R03776; MetaNetX MNXR95371

15. trans-Dodec-2-enoyl-CoA reductase, EC 1.3.1.8
   H+ + NADPH + (2E)-Dodecenoyl-CoA -> NADP + Lauroyl-CoA  (cytosol)
   Genes: EGBHEG_05725
   KEGG R03856; MetaNetX MNXR95373

16. (S)-Methylmalonate semialdehyde:NAD+ oxidoreductase, EC 1.2.1.3, 1.1.1.70
   H2O + NAD + 3-Oxo-2-methylpropanoate <-> 2 H+ + NADH + Methylmalonate  (cytosol)
   Genes: EGBHEG_04120 or EGBHEG_26430 or EGBHEG_26450

17. trans-Tetradec-2-enoyl-CoA reductase, EC 1.3.1.8
   H+ + NADPH + (2E)-Tetradecenoyl-CoA -> NADP + Myristoyl-CoA  (cytosol)
   Genes: EGBHEG_05725
   KEGG R03989; MetaNetX MNXR95374

18. Imidazole acetaldehyde:NAD+ oxidoreductase, EC 1.2.1.3, 1.1.1.70
   H2O + NAD + Imidazole acetaldehyde <-> 2 H+ + NADH + 4-Imidazoleacetate  (cytosol)
   Genes: EGBHEG_04120 or EGBHEG_26430 or EGBHEG_26450
   KEGG R04065; MetaNetX MNXR95745

19. 3alpha,7alpha-Dihydroxy-5beta-cholestan-26-al:NAD+ oxidoreductase, EC 1.2.1.3, 1.1.1.70
   H2O + NAD + 3alpha,7alpha-Dihydroxy-5beta-cholestan-26-al <-> 2 H+ + NADH + 3alpha,7alpha-Dihydroxy-5beta-cholestanate  (cytosol)
   Genes: EGBHEG_04120 or EGBHEG_26430 or EGBHEG_26450
   KEGG R04506; MetaNetX MNXR108934

20. trans-Dec-2-enoyl-CoA reductase, EC 1.3.1.8
   H+ + NADPH + (2E)-Decenoyl-CoA -> NADP + Decanoyl-CoA  (cytosol)
   Genes: EGBHEG_05725
   KEGG R04753; MetaNetX MNXR109094

21. 3,4-Dihydroxymandelaldehyde:NAD+ oxidoreductase, EC 1.2.1.5
   H2O + NAD + 3,4-Dihydroxymandelaldehyde <-> 2 H+ + NADH + Dihydroxymandelic acid  (cytosol)
   Genes: EGBHEG_04120 or EGBHEG_26430 or EGBHEG_26450
   KEGG R04882; MetaNetX MNXR109188

22. 3-Methoxy-4-hydroxyphenylglycolaldehyde:NAD+ oxidoreductase, EC 1.2.1.5
   H2O + NAD + 3-Methoxy-4-hydroxyphenylglycolaldehyde <-> 2 H+ + NADH + Vanillylmandelic acid  (cytosol)
   Genes: EGBHEG_04120 or EGBHEG_26430 or EGBHEG_26450
   KEGG R04891; MetaNetX MNXR109196

23. 5-Hydroxyindoleacetaldehyde:NAD+ oxidoreductase, EC 1.2.1.3, 1.1.1.70
   H2O + NAD + 5-Hydroxyindoleacetaldehyde <-> 2 H+ + NADH + 5-Hydroxyindoleacetate  (cytosol)
   Genes: EGBHEG_04120 or EGBHEG_26430 or EGBHEG_26450
   KEGG R04903; MetaNetX MNXR109205

24. N4-Acetylaminobutanal:NAD+ oxidoreductase, EC 1.2.1.3, 1.1.1.70
   H2O + NAD + N4-Acetylaminobutanal <-> 2 H+ + NADH + 4-Acetamidobutanoate  (cytosol)
   Genes: EGBHEG_04120 or EGBHEG_26430 or EGBHEG_26450
   KEGG R05050; MetaNetX MNXR101805

25. Chloroacetaldehyde:NAD+ oxidoreductase, EC 1.2.1.3, 1.1.1.70
   H2O + NAD + 2-Chloroethanal <-> 2 H+ + NADH + Chloroacetic acid  (cytosol)
   Genes: EGBHEG_04120 or EGBHEG_26430 or EGBHEG_26450
   KEGG R05286; MetaNetX MNXR109457

26. Aldehyde:NAD+ oxidoreductase, EC 1.2.1.3, 1.1.1.70
   H2O + NAD + Perillaldehyde <-> 2 H+ + NADH + Perillic acid  (cytosol)
   Genes: EGBHEG_04120 or EGBHEG_26430 or EGBHEG_26450
   KEGG R06366; MetaNetX MNXR110183

27. trans-Hex-2-enoyl-CoA reductase, EC 1.3.1.8
   H+ + NADPH + (2E)-Hexenoyl-CoA -> NADP + Hexanoyl-CoA  (cytosol)
   Genes: EGBHEG_05725
   KEGG R06985; MetaNetX MNXR110699

28. 1-octanal dehydrogenase (NAD+), EC 1.2.1.3, 1.1.1.70
   H2O + NAD + octanal <-> 2 H+ + NADH + octanoate  (cytosol)
   Genes: EGBHEG_04120 or EGBHEG_26430 or EGBHEG_26450
   MetaNetX MNXR95760

29. 3-Butyn-1-al:NAD+ oxidoreductase, EC 1.2.1.3, 1.1.1.70
   H2O + NAD + 3-Butyn-1-al <-> 2 H+ + NADH + 3-Butynoate  (cytosol)
   Genes: EGBHEG_04120 or EGBHEG_26430 or EGBHEG_26450